CoA synthesis in Escherichia coli KTE219
Subsystem of AGORA2 Escherichia coli KTE219, a genome-scale metabolic model of Escherichia coli KTE219, version 2.01. It holds 13 reactions and 11 genes.

- ATP + pantetheine <=> ADP + H+ + Pantetheine 4-phosphate in the cytosol. ATP:Pantothenate 4-Phosphotransferase (EC 2.7.1.33), encoded by 1181765.3.4215_7.peg.
- ATP + H+ + Pantetheine 4-phosphate => Dephospho-CoA + Diphosphate in the cytosol. Phosphopantetheine Adenylyltransferase (Ec 2.7.7.3), encoded by 1181765.3.3807_15.peg.
- ATP + Dephospho-CoA => ADP + CoA + H+ in the cytosol. Dephospho Coenzyme A Kinase (EC 2.7.1.24), encoded by 1181765.3.4895_12.peg.
- 2-Dehydropantoate <=> 3-methyl-2-oxobutanoate + formaldehyde in the cytosol. 2 dehydropantoate formaldehyde lyase 3 methyl 2 oxobutanoate forming, encoded by A17C_RS03935.
- 3-methyl-2-oxobutanoate + H2O + 5,10-Methylenetetrahydrofolate => 2-Dehydropantoate + 5,6,7,8-Tetrahydrofolate in the cytosol. 3-methyl-2-oxobutanoate hydroxymethyltransferase (EC 2.1.2.11), encoded by 1181765.3.4929.peg.
- 2-Dehydropantoate + H+ + NADPH => NADP+ + (R)-Pantoate in the cytosol. 2-dehydropantoate 2-reductase (EC 1.1.1.169), encoded by 1181765.3.385.peg.
- beta-alanine + ATP + (R)-Pantoate => AMP + H+ + (R)-Pantothenate + Diphosphate in the cytosol. pantothenate synthase (EC 6.3.2.1), encoded by 1181765.3.4928.peg.
- ATP + (R)-Pantothenate => D-4-Phosphopantothenate + ADP + H+ in the cytosol. Pantothenate Kinase (EC 2.7.1.33), encoded by 1181765.3.4215_7.peg.
- D-4-Phosphopantothenate + ATP + L-cysteine => N-((R)-4-Phosphopantothenoyl)-L-cysteine + AMP + H+ + Diphosphate in the cytosol. Phosphopantothenate-Cysteine Ligase (EC 6.3.2.-, 6.3.2.5), encoded by A17C_RS06085.
- N-((R)-4-Phosphopantothenoyl)-L-cysteine + H+ => CO2 + Pantetheine 4-phosphate in the cytosol. Phosphopantothenoylcysteine Decarboxylase (EC 4.1.1.36), encoded by 1181765.3.3812.peg.
- D-4-Phosphopantothenate + CTP + L-cysteine => N-((R)-4-Phosphopantothenoyl)-L-cysteine + CMP + H+ + Diphosphate in the cytosol. (R)-4-Phosphopantothenate:L-Cysteine Ligase Ec:6.3.2.5, encoded by 1181765.3.3812.peg.
- apoprotein + CoA => acyl carrier protein + H+ + adenosine 3,5-bismonophosphate(4-) in the cytosol. acyl-carrier protein synthase (EC 2.7.8.7), encoded by A17C_RS11985.
- acyl carrier protein + H2O => apoprotein + H+ + Pantetheine 4-phosphate in the cytosol. [acyl-carrier-protein] phosphodiesterase (EC 3.1.4.14), encoded by A17C_RS22375.

Genes: A17C_RS03935, A17C_RS11985, A17C_RS22375, 1181765.3.4895_12.peg, 1181765.3.385.peg, 1181765.3.4929.peg, 1181765.3.4928.peg, 1181765.3.4215_7.peg, 1181765.3.3812.peg, A17C_RS06085, 1181765.3.3807_15.peg